One subsystem of SRR9220208.asm1 (Gibbons-Lab/2021_microbiome_course_data), a genome-scale metabolic model of an organism or community that the file does not name: 8 reactions and 7 genes.
The model file names no subsystems; reactions are grouped by the subsystem or pathway that their identifiers have in BiGG, VMH, KEGG or MetaCyc, so a group may be only a fragment of its pathway.

1. Acetyl-CoA C-acyltransferase (hexanoyl-CoA) (r), EC 2.3.1.9
   Acetyl-CoA + Hexanoyl-CoA (n-C6:0CoA) <-> 3-Oxooctanoyl-CoA + CoA  (cytosol)

2. Acetyl-CoA carboxylase, EC 6.4.1.2
   Acetyl-CoA + ATP + Bicarbonate -> ADP + H+ + Malonyl CoA + Phosphate  (cytosol)
   Genes: k141_16_35 or k141_16_37 or (k141_16_35 and k141_16_37) or (k141_16_34 and k141_16_35 and k141_16_37)

3. Malonyl-CoA-ACP transacylase, EC 2.3.1.-, 2.3.1.0, 2.3.1.39, 2.3.1.85, 2.3.1.86
   Acyl carrier protein + Malonyl CoA <-> CoA + Malonyl-[acyl-carrier protein]  (cytosol)
   Genes: k141_16_40 or k141_82_60 or (k141_16_40 and k141_82_60)

4. Acyl-CoA dehydrogenase (decanoyl-CoA), EC 1.3.99.3
   Decanoyl-CoA (n-C10:0CoA) + FAD <-> Trans-Dec-2-enoyl-CoA + FADH2  (cytosol)

5. Acyl-CoA dehydrogenase (tetradecanoyl-CoA), EC 1.3.3.6, 1.3.8.7, 1.3.8.8, 1.3.8.9, 1.3.99.-, 1.3.99.3
   FAD + Tetradecanoyl-CoA (n-C14:0CoA) <-> FADH2 + Trans-Tetradec-2-enoyl-CoA  (cytosol)

6. 3-cis-2-trans-enoyl-CoA isomerase, EC 5.3.3.8
   Tetradecenoyl-CoA (n-C14:1CoA) <-> Trans-Tetradec-2-enoyl-CoA  (cytosol)

7. Acyl-CoA dehydrogenase (butanoyl-CoA), EC 1.3.3.6, 1.3.8.1, 1.3.8.7, 1.3.99.-, 1.3.99.3
   Butanoyl-CoA + FAD -> Crotonoyl-CoA + FADH2  (cytosol)

8. Acyl-CoA dehydrogenase (butanoyl-CoA)
   Crotonoyl-CoA + FADH2 -> Butanoyl-CoA + FAD  (cytosol)
   Genes: k141_86_31 or k141_86_32

Genes: k141_16_35, k141_16_37, k141_16_34, k141_86_31, k141_86_32, k141_16_40, k141_82_60

Subsystem: Membrane Lipid Metabolism